One subsystem of AGORA2 Campylobacter coli 7 1, a genome-scale metabolic model of Campylobacter coli 7 1, version 2.01: 7 reactions and 7 genes.

1. Gamma-Coniceine reductase
   gamma-Coniceine + NADPH <-> Coniine + NADP+  (cytosol)
   Genes: WP_002812073.1

2. Malonyl-CoA:anthranilate N-malonyltransferase
   anthranilate + Malonyl-CoA <-> CoA + N-Malonylanthranilate  (cytosol)
   Genes: CCO4_RS02760

3. S-adenosyl-L-methionine:16-methoxy-2,3-dihydro-3-hydroxytabersonine N-methyltransferase
   16-Methoxy-2,3-dihydro-3-hydroxytabersonine + S-Adenosyl-L-methionine <-> S-Adenosyl-L-homocysteine + Deacetoxyvindoline + H+  (cytosol)
   Genes: CCO4_RS06055 or WP_002783229.1

4. S-Adenosyl-L-methionine:5,7,4-trihydroxyflavone 4-O-methyltransferase
   S-Adenosyl-L-methionine + Apigenin <-> Acacetin + S-Adenosyl-L-homocysteine + H+  (cytosol)
   Genes: CCO4_RS00545

5. (R)-mandelate:NAD+ 2-oxidoreductase
   NAD+ + (R)-Mandelate <-> Benzoylformate + H+ + NADH  (cytosol)
   Genes: WP_002780035.1 or CCO4_RS00495

6. (R)-(+)-Citronellal:NAD+ Oxidoreductase
   H2O + NAD+ + (R)-(+)-Citronellal <-> Citronellate + 2 H+ + NADH  (cytosol)
   Genes: CCO4_RS00495 or WP_002780035.1

7. (S)-(-)-Citronellal:NAD+ Oxidoreductase
   H2O + NAD+ + (S)-3,7-Dimethyloct-6-enal <-> Citronellate + 2 H+ + NADH  (cytosol)
   Genes: CCO4_RS00495 or WP_002780035.1

Subsystem: Flavonoid, isoflavonoid, and polyphenol metabolism